AGORA2 Streptococcus gallolyticus subsp gallolyticus ATCC 43143: Aminosugar metabolism
Organism: Streptococcus gallolyticus subsp gallolyticus ATCC 43143
11 reactions and 12 genes.

1. Phosphoacetylglucosamine Mutase, EC 5.4.2.3
   N-acetyl-D-glucosamine 6-phosphate(2-) <=> N-Acetyl-D-glucosamine 1-phosphate  (cytosol)
   Genes: g.3836.peg.2122
   MetaNetX MNXR95250

2. UDP-N-Acetylglucosamine Diphosphorylase, EC 2.7.7.23
   N-Acetyl-D-glucosamine 1-phosphate + H+ + UTP => Diphosphate + UDP-N-acetyl-alpha-D-glucosamine(2-)  (cytosol)
   Genes: 981539.3.1715_5_4.peg
   MetaNetX MNXR105033

3. UDP-N-acetylglucosamine 2-epimerase, EC 5.1.3.14
   UDP-N-acetyl-alpha-D-glucosamine(2-) <=> UDP-N-acetyl-D-mannosamine  (cytosol)
   MetaNetX MNXR55976

4. beta-1,4-N-acetylmannosaminyltransferase, EC 2.4.1.187
   UDP-N-acetyl-D-mannosamine + Undecaprenyl diphospho N-acetyl-glucosamine <=> N-Acetyl-beta-D-mannosaminyl-1,4-N-acetyl-D- glucosaminyldiphosphoundecaprenol + H+ + UDP  (cytosol)
   MetaNetX MNXR71097

5. UDP-N-Acetylglucosamine 4-Epimerase, EC 5.1.3.7
   UDP-N-acetyl-alpha-D-glucosamine(2-) <=> UDP-N-acetyl-D-galactosamine(2-)  (cytosol)
   Genes: g.3836.peg.1924 or g.3836.peg.1160
   MetaNetX MNXR55978

6. UDP-N-acetylglucosamine 1-carboxyvinyltransferase (EC 2.5.1.7)
   Phosphoenolpyruvate + UDP-N-acetyl-alpha-D-glucosamine(2-) <=> phosphate + UDP-N-acetyl-3-O-(1-carboxyvinyl)-D-glucosamine  (cytosol)
   Genes: g.3836.peg.2019 or g.3836.peg.2127
   MetaNetX MNXR55980

7. Hexosaminidase, EC 3.2.1.52
   N,N-diacetylchitobiose + H2O <=> 2 N-acetyl-D-glucosamine  (cytosol)
   Genes: g.3836.peg.380 or g.3836.peg.926
   MetaNetX MNXR5635

8. N-Acetyl-D-Mannosamine Kinase, EC 2.7.1.60
   N-acetyl-D-mannosamine + ATP => N-acetyl-D-mannosamine 6-phosphate(2-) + ADP + H+  (cytosol)
   Genes: g.3836.peg.1508
   Rhea 25256; KEGG R02705; MetaNetX MNXR95805

9. CMP Sialic Acid Synthase, EC 2.7.7.43
   N-acetylneuraminate + CTP => CMP-N-acetyl-beta-neuraminate(2-) + Diphosphate  (cytosol)
   Genes: g.3836.peg.28
   MetaNetX MNXR68555

10. Glucosamine-6-Phosphate Deaminase, EC 3.5.99.6
   D-Glucosamine 6-phosphate + H2O => D-Fructose 6-phosphate + Ammonium  (cytosol)
   Genes: g.3836.peg.1346
   Rhea 12175; KEGG R00765; MetaNetX MNXR99905

11. Glutamine-Fructose-6-Phosphate Transaminase, EC 2.6.1.16
   D-Fructose 6-phosphate + L-glutamine => D-Glucosamine 6-phosphate + L-glutamate  (cytosol)
   Genes: 981539.3.981.peg
   MetaNetX MNXR100107

Genes: g.3836.peg.2122, g.3836.peg.380, g.3836.peg.926, g.3836.peg.1508, g.3836.peg.28, g.3836.peg.1346, 981539.3.981.peg, g.3836.peg.1924, g.3836.peg.1160, g.3836.peg.2019, g.3836.peg.2127, 981539.3.1715_5_4.peg